Path2Models BMID000000141738: Reactions with no subsystem (part 4 of 7)
Organism: Xanthomonas axonopodis pv. citri (strain 306)
903 reactions and 656 genes.

- a cis-2-enoyl-CoA + H2O <=> a (3R)-3-hydroxyacyl-CoA in the intracellular. MNXR22956_i (EC 4.2.1.17), encoded by MetaCyc_GH55_1315_MONOMER or MetaCyc_GH55_1853_MONOMER or MetaCyc_GH55_883_MONOMER or MetaCyc_GH55_1314_MONOMER or MetaCyc_GH55_1879_MONOMER.
- H2O + a trans-2-enoyl-CoA <=> a (3R)-3-hydroxyacyl-CoA in the intracellular. MNXR22911_i (EC 4.2.1.119), encoded by MetaCyc_GH55_1315_MONOMER or MetaCyc_GH55_1853_MONOMER.
- H(+) + β-ketovaleryl-CoA + NADPH <=> (R)-3-hydroxyvaleryl-CoA + NADP(+) in the intracellular. MNXR62624_i (EC 1.1.1.36), no gene assigned.
- H(+) + NADPH + acetoacetyl-CoA <=> (R)-3-hydroxybutanoyl-CoA(4-) + NADP(+) in the intracellular. MNXR63284_i (EC 1.1.1.36), no gene assigned.
- H(+) + 3-oxosteroid + NADPH <=> 3alpha-sterol + NADP(+) in the intracellular. MNXR63167_i (EC 1.1.1.213, 1.1.1.50), encoded by MetaCyc_GH55_353_MONOMER.
- H(+) + tropiniumone + NADPH <=> NADP(+) + tropinium in the intracellular. MNXR7094_i (EC 1.1.1.206), encoded by MetaCyc_GH55_3811_MONOMER.
- 5 H2O + 3 NADP(+) + divinyl protochlorophyllide a <=> 3 H(+) + 3 dioxygen + 3 NADPH + magnesium-protoporphyrin IX 13-monomethyl ester in the intracellular. magnesium-protoporphyrin IX monomethyl ester (oxidative) cyclase (EC 1.14.13.81), encoded by MetaCyc_GH55_1702_MONOMER.
- H(+) + 6-chloro-2-hydroxy-4-carboxymuconate-6-semialdehyde <=> dioxygen + 5-chloroprotocatechuate in the intracellular. MNXR20883_i (EC 1.13.11.8), encoded by MetaCyc_GH55_878_MONOMER or MetaCyc_GH55_879_MONOMER.
- 2 H(+) + 2 superoxide <=> hydrogen peroxide + dioxygen in the intracellular. superoxide:superoxide oxidoreductase (EC 1.15.1.1), encoded by MetaCyc_GH55_210_MONOMER or MetaCyc_GH55_2386_MONOMER or MetaCyc_GH55_2677_MONOMER.
- a 7,8-dihydroxy-long-chain acyl-[acp]: + dioxygen + a reduced flavodoxin <=> 7-oxoheptanoyl-[acyl-carrier-protein]: + an n-alkanal + 2 H2O + an oxidized flavodoxin in the intracellular. RXN-13991, no gene assigned.
- acyl-[acyl-carrier protein] + 2 a reduced flavodoxin + 3 dioxygen <=> a pimelyl-[acp] + an n-alkanal + 2 an oxidized flavodoxin + 3 H2O + H(+) in the intracellular. RXN-13834, no gene assigned.
- 7-oxoheptanoyl-[acyl-carrier-protein]: + an oxidized flavodoxin + H2O <=> a pimelyl-[acp] + a reduced flavodoxin + H(+) in the intracellular. RXN-13837, no gene assigned.
- a 7-hydroxy-long-chain acyl-[acp]: + a reduced flavodoxin + dioxygen <=> a 7,8-dihydroxy-long-chain acyl-[acp]: + an oxidized flavodoxin + H2O in the intracellular. RXN-13836, no gene assigned.
- acyl-[acyl-carrier protein] + a reduced flavodoxin + dioxygen <=> a 7-hydroxy-long-chain acyl-[acp]: + an oxidized flavodoxin + H2O in the intracellular. RXN-13835, no gene assigned.
- H2O + dCTP(3-) + an oxidized flavodoxin <=> a reduced flavodoxin + CTP(3-) in the intracellular. MNXR24363_i, no gene assigned.
- H2O + an oxidized flavodoxin + dUTP(3-) <=> UTP (3-) + a reduced flavodoxin in the intracellular. MNXR24364_i, no gene assigned.
- H2O + dATP + an oxidized flavodoxin <=> ATP + a reduced flavodoxin in the intracellular. MNXR24365_i, no gene assigned.
- H2O + dGTP(3-) + an oxidized flavodoxin <=> a reduced flavodoxin + GTP in the intracellular. MNXR24366_i, no gene assigned.
- H(+) + 2 H(+) + UMP(2-) + 2 phosphate <=> UTP (3-) + 2 H2O in the intracellular. MNXR14429_i (EC 3.1.3.2, 3.6.1.29, 3.6.1.5), no gene assigned.
- diphosphate(3-) + a uridylylated PII protein <=> a PII protein + UTP (3-) in the intracellular. MNXR24870_i (EC 2.7.7.59), encoded by MetaCyc_GH55_1429_MONOMER.
- 2 H2O + CTP(3-) <=> H(+) + 2 H(+) + CMP + 2 phosphate in the intracellular. MNXR9881_i (EC 3.6.1.5), no gene assigned.
- H(+) + a 1,2-diacylglycerol-3-phosphate + CTP(3-) <=> diphosphate(3-) + a CDP-2,3,4-saturated-diacylglycerol in the intracellular. MNXR63932_i (EC 2.7.7.41), encoded by MetaCyc_GH55_521_MONOMER or MetaCyc_GH55_1416_MONOMER.
- diphosphate(3-) + AMP + hydroxyacyl-CoA <=> an in-chain hydroxy fatty acid + CoA + ATP in the intracellular. MNXR49564_i (EC 6.2.1.-), encoded by MetaCyc_GH55_4096_MONOMER.
- diphosphate(3-) + AMP + hydroxyacyl-CoA <=> CoA + ATP + omega-hydroxy fatty acid in the intracellular. MNXR49565_i (EC 6.2.1.-), encoded by MetaCyc_GH55_4096_MONOMER.
- H(+) + canavaninosuccinate + diphosphate(3-) + AMP <=> O-ureidohomoserine + ATP + L-aspartate(1-) in the intracellular. MNXR20784_i (EC 6.3.4.5), encoded by MetaCyc_GH55_2351_MONOMER.
- an L-amino acid + L-aspartate(1-) <=> a dipetide with aspartate at N-terminal + H2O in the intracellular. MNXR36924_i (EC 3.4.13.21), encoded by MetaCyc_GH55_4362_MONOMER.
- H2O + ribonucleoside triphosphate <=> H(+) + diphosphate(3-) + a nucleoside monophosphate in the intracellular. MNXR36946_i (EC 3.6.1.19), encoded by MetaCyc_GH55_3065_MONOMER.
- H2O + a nucleoside monophosphate <=> ribonucleoside + phosphate in the intracellular. 5'-ribonucleotide phosphohydrolase (EC 3.1.3.31, 3.1.3.5), encoded by MetaCyc_GH55_1596_MONOMER.
- H2O + oligonucleotide <=> a nucleoside monophosphate in the intracellular. MNXR61639_i (EC 3.1.13.3), encoded by MetaCyc_GH55_2039_MONOMER.
- RNase R degradation substrate RNA: + H2O <=> a nucleoside monophosphate + a diribonucleotide: in the intracellular. RXN0-7023, encoded by MetaCyc_GH55_1567_MONOMER.
- H2O + single-stranded DNA <=> a single-stranded oligodeoxyribonucleotide + a nucleoside monophosphate in the intracellular. MNXR61637_i (EC 3.1.11.6), encoded by MetaCyc_GH55_2410_MONOMER or MetaCyc_GH55_2761_MONOMER.
- a tRNA precursor with a 5' extension and a long 3' trailer <=> a tRNA precursor with a 5' extension and a short 3' extension + a nucleoside monophosphate in the intracellular. MNXR37998_i (EC 3.1.13.1), encoded by MetaCyc_GH55_540_MONOMER or MetaCyc_GH55_1571_MONOMER or MetaCyc_GH55_2387_MONOMER or MetaCyc_GH55_2770_MONOMER.
- a polycistronic tRNA precursor <=> a tRNA precursor with a 5' extension and a short 3' extension + a polycistronic tRNA precursor in the intracellular. MNXR24313_i (EC 3.1.26.12), encoded by MetaCyc_GH55_540_MONOMER or MetaCyc_GH55_1571_MONOMER or MetaCyc_GH55_2111_MONOMER or MetaCyc_GH55_2387_MONOMER or MetaCyc_GH55_2770_MONOMER.
- a tRNA precursor with a 5' extension and a short 3' extension <=> a single-stranded RNA + a tRNA precursor with a short 3' extension in the intracellular. MNXR19665_i (EC 3.1.26.5), encoded by MetaCyc_GH55_540_MONOMER or MetaCyc_GH55_1571_MONOMER or MetaCyc_GH55_2387_MONOMER or MetaCyc_GH55_2770_MONOMER or MetaCyc_GH55_4373_MONOMER.
- RNase III mRNA processing substrate <=> RNase III processing product mRNA + 2 a single-stranded RNA in the intracellular. MNXR19663_i (EC 3.1.26.3), encoded by MetaCyc_GH55_540_MONOMER or MetaCyc_GH55_1571_MONOMER or MetaCyc_GH55_2387_MONOMER or MetaCyc_GH55_2770_MONOMER or MetaCyc_GH55_1325_MONOMER.
- RNase E mRNA processing substrate <=> RNase E processing product mRNA + a single-stranded RNA in the intracellular. MNXR24321_i (EC 3.1.26.12), encoded by MetaCyc_GH55_540_MONOMER or MetaCyc_GH55_1571_MONOMER or MetaCyc_GH55_2111_MONOMER or MetaCyc_GH55_2387_MONOMER or MetaCyc_GH55_2770_MONOMER.
- RNase E degradation substrate mRNA <=> a single-stranded RNA in the intracellular. MNXR19661_i (EC 3.1.26.12), encoded by MetaCyc_GH55_540_MONOMER or MetaCyc_GH55_1571_MONOMER or MetaCyc_GH55_2111_MONOMER or MetaCyc_GH55_2387_MONOMER or MetaCyc_GH55_2770_MONOMER.
- 5S rRNA + 2 a single-stranded RNA <=> 9S rRNA in the intracellular. MNXR24322_i (EC 3.1.26.12), encoded by MetaCyc_GH55_540_MONOMER or MetaCyc_GH55_1571_MONOMER or MetaCyc_GH55_2111_MONOMER or MetaCyc_GH55_2387_MONOMER or MetaCyc_GH55_2770_MONOMER.
- RNase G degradation substrate mRNA <=> 2 a single-stranded RNA in the intracellular. MNXR24323_i (EC 3.1.26.12), encoded by MetaCyc_GH55_540_MONOMER or MetaCyc_GH55_1571_MONOMER or MetaCyc_GH55_2111_MONOMER or MetaCyc_GH55_2387_MONOMER or MetaCyc_GH55_2770_MONOMER.
- a tRNA precursor with a 5' extension <=> a single-stranded RNA + an uncharged tRNA in the intracellular. MNXR24308_i (EC 3.1.26.5), encoded by MetaCyc_GH55_540_MONOMER or MetaCyc_GH55_1571_MONOMER or MetaCyc_GH55_2387_MONOMER or MetaCyc_GH55_2770_MONOMER or MetaCyc_GH55_4373_MONOMER.
- a tRNA precursor with a short 3' extension <=> an uncharged tRNA + a nucleoside monophosphate in the intracellular. MNXR38002_i (EC 3.1.13.5), encoded by MetaCyc_GH55_2413_MONOMER.
- ribonucleoside diphosphate + an uncharged tRNA <=> a tRNA precursor with a short 3' extension + phosphate in the intracellular. MNXR38000_i (EC 2.7.7.56), encoded by MetaCyc_GH55_717_MONOMER or MetaCyc_GH55_3397_MONOMER.
- a nucleoside monophosphate <=> RNase II degradation substrate mRNA in the intracellular. MNXR36848_i (EC 3.1.13.1), encoded by MetaCyc_GH55_540_MONOMER or MetaCyc_GH55_1571_MONOMER or MetaCyc_GH55_2387_MONOMER or MetaCyc_GH55_2770_MONOMER.
- a nucleoside monophosphate + polynucleotide <=> a tRNA precursor in the intracellular. MNXR61640_i (EC 3.1.13.5), encoded by MetaCyc_GH55_2413_MONOMER.
- ATP + a tRNA precursor + 2 CTP(3-) <=> 3 diphosphate(3-) + a tRNA containing a 3' CCA end in the intracellular. MNXR24844_i (EC 2.7.7.72), encoded by MetaCyc_GH55_717_MONOMER.
- H(+) + H2O + 8-oxo-dGTP <=> 2 H(+) + diphosphate(3-) + 8-oxo-dGMP in the intracellular. 8-oxo-dGTP diphosphohydrolase (EC 3.6.1.55), encoded by MetaCyc_GH55_1999_MONOMER or MetaCyc_GH55_2044_MONOMER.
- H(+) + MoO2-molybdopterin cofactor + GTP <=> diphosphate(3-) + Mo(VI)-molybdopterin guanine dinucleotide in the intracellular. MNXR63860_i (EC 2.7.7.77), encoded by MetaCyc_GH55_2033_MONOMER.
- a biotinylated [BCCP monomer] + diphosphate(3-) + AMP <=> a [biotin-carboxyl-carrier protein monomer] + ATP + biotin in the intracellular. MNXR20176_i (EC 6.3.4.15), encoded by MetaCyc_GH55_4018_MONOMER.
- H(+) + diphosphate(3-) + N-acetylmuramoyl-L-alanyl-D-isoglutaminyl-N-(β-D-asparaginyl)-L-lysyl-D-alanyl-D-alanine-diphosphoundecaprenyl-N-acetylglucosamine + AMP <=> N-acetylmuramoyl-L-alanyl-D-isoglutaminyl-N-(β-D-asparatyl)-L-lysyl-D-alanyl-D-alanine-diphosphoundecaprenyl-N-acetylglucosamine + NH4(+) + ATP in the intracellular. MNXR21397_i (EC 6.3.1.-), encoded by MetaCyc_GH55_51_MONOMER or MetaCyc_GH55_1475_MONOMER.
- H2O + a [protein]-L-glutamine <=> NH4(+) + peptidyl-glutamate in the intracellular. MNXR61902_i (EC 3.5.1.44), encoded by MetaCyc_GH55_1889_MONOMER.
- methanol + peptidyl-glutamate <=> a protein-L-glutamate--O5-methyl-ester + H2O in the intracellular. MNXR62022_i (EC 3.1.1.61), encoded by MetaCyc_GH55_1280_MONOMER or MetaCyc_GH55_1888_MONOMER or MetaCyc_GH55_2870_MONOMER.
- S-adenosyl-L-methionine + peptidyl-glutamate <=> a protein-L-glutamate--O5-methyl-ester + S-adenosyl-L-homocysteine in the intracellular. MNXR61903_i (EC 2.1.1.80), encoded by MetaCyc_GH55_1890_MONOMER.
- H(+) + S-adenosyl-L-homocysteine + a protein L-β-isoaspartate α-methyl ester <=> S-adenosyl-L-methionine + a [protein]-L-β-isoaspartate in the intracellular. MNXR19361_i (EC 2.1.1.77), encoded by MetaCyc_GH55_1726_MONOMER or MetaCyc_GH55_3462_MONOMER.
- H(+) + S-adenosyl-L-homocysteine + tRNA containing 5-methylaminomethyl-2-thiouridylate <=> S-adenosyl-L-methionine + a tRNA containing 5-aminomethyl-2-thiouridine in the intracellular. S-adenosyl-L-methionine:tRNA 5-methylaminomethyl-2-thiouridine methyltransferase (EC 2.1.1.61), encoded by MetaCyc_GH55_1998_MONOMER.
- H(+) + S-adenosyl-L-homocysteine + a phospholipid cyclopropane fatty acid <=> a phospholipid olefinic fatty acid + S-adenosyl-L-methionine in the intracellular. S-Adenosyl-L-methionine:unsaturated-phospholipid methyltransferase (cyclizing) (EC 2.1.1.79), encoded by MetaCyc_GH55_1375_MONOMER.
- S-adenosyl-L-homocysteine + a protein containing methylthiolated aspartate <=> S-adenosyl-L-methionine + protein polypeptide chain in the intracellular. MNXR63937_i, encoded by MetaCyc_GH55_2735_MONOMER.
- protein polypeptide chain + Arg-tRNA(Arg) <=> tRNA(Arg) + a [protein]-L-arginine in the intracellular. MNXR61880_i (EC 2.3.2.8), encoded by MetaCyc_GH55_1239_MONOMER.
- protein polypeptide chain <=> a peptide in the intracellular. MNXR61742_i (EC 3.4.11.15, 3.4.11.20, 3.4.11.21, 3.4.11.3, 3.4.11.6, 3.4.18.1, 3.4.21.-, 3.4.21.1, 3.4.21.10, 3.4.21.100, 3.4.21.102, 3.4.21.103, 3.4.21.106, 3.4.21.107, 3.4.21.108, 3.4.21.109, 3.4.21.112, 3.4.21.117, 3.4.21.118, 3.4.21.12, 3.4.21.19, 3.4.21.2, 3.4.21.20, 3.4.21.25, 3.4.21.26, 3.4.21.3, 3.4.21.34, 3.4.21.35, 3.4.21.36, 3.4.21.37, 3.4.21.39, 3.4.21.4, 3.4.21.48, 3.4.21.49, 3.4.21.50, 3.4.21.53, 3.4.21.57, 3.4.21.59, 3.4.21.61, 3.4.21.62, 3.4.21.63, 3.4.21.64, 3.4.21.65, 3.4.21.66, 3.4.21.67, 3.4.21.70, 3.4.21.71, 3.4.21.76, 3.4.21.78, 3.4.21.79, 3.4.21.80, 3.4.21.81, 3.4.21.82, 3.4.21.90, 3.4.21.91, 3.4.21.92, 3.4.21.93, 3.4.21.94, 3.4.21.96, 3.4.21.97, 3.4.21.99, 3.4.22.1, 3.4.22.10, 3.4.22.15, 3.4.22.16, 3.4.22.2, 3.4.22.25, 3.4.22.27, 3.4.22.3, 3.4.22.30, 3.4.22.31, 3.4.22.32, 3.4.22.33, 3.4.22.34, 3.4.22.35, 3.4.22.37, 3.4.22.38, 3.4.22.39, 3.4.22.41, 3.4.22.42, 3.4.22.43, 3.4.22.44, 3.4.22.46, 3.4.22.47, 3.4.22.48, 3.4.22.50, 3.4.22.51, 3.4.22.52, 3.4.22.6, 3.4.22.67, 3.4.22.7, 3.4.22.8, 3.4.23.1, 3.4.23.12, 3.4.23.16, 3.4.23.18, 3.4.23.19, 3.4.23.2, 3.4.23.20, 3.4.23.21, 3.4.23.22, 3.4.23.23, 3.4.23.24, 3.4.23.25, 3.4.23.26, 3.4.23.28, 3.4.23.29, 3.4.23.3, 3.4.23.30, 3.4.23.31, 3.4.23.32, 3.4.23.34, 3.4.23.40, 3.4.23.41, 3.4.23.42, 3.4.23.44, 3.4.23.47, 3.4.23.49, 3.4.23.5, 3.4.24.1, 3.4.24.11, 3.4.24.12, 3.4.24.15, 3.4.24.17, 3.4.24.18, 3.4.24.20, 3.4.24.21, 3.4.24.22, 3.4.24.23, 3.4.24.24, 3.4.24.25, 3.4.24.26, 3.4.24.27, 3.4.24.28, 3.4.24.29, 3.4.24.30, 3.4.24.31, 3.4.24.33, 3.4.24.34, 3.4.24.35, 3.4.24.36, 3.4.24.37, 3.4.24.38, 3.4.24.39, 3.4.24.40, 3.4.24.41, 3.4.24.42, 3.4.24.43, 3.4.24.44, 3.4.24.45, 3.4.24.46, 3.4.24.47, 3.4.24.48, 3.4.24.49, 3.4.24.50, 3.4.24.51, 3.4.24.52, 3.4.24.53, 3.4.24.54, 3.4.24.6, 3.4.24.60, 3.4.24.61, 3.4.24.62, 3.4.24.63, 3.4.24.65, 3.4.24.66, 3.4.24.67, 3.4.24.69, 3.4.24.72, 3.4.24.73, 3.4.24.74, 3.4.24.78, 3.4.24.81, 3.4.24.83, 3.4.24.85, 3.4.25.1, 5.3.4.1), encoded by MetaCyc_GH55_628_MONOMER or MetaCyc_GH55_1200_MONOMER or MetaCyc_GH55_3980_MONOMER or MetaCyc_GH55_1034_MONOMER or MetaCyc_GH55_1349_MONOMER or MetaCyc_GH55_1680_MONOMER or MetaCyc_GH55_2144_MONOMER or MetaCyc_GH55_2831_MONOMER or MetaCyc_GH55_2833_MONOMER or MetaCyc_GH55_3514_MONOMER or MetaCyc_GH55_3547_MONOMER or MetaCyc_GH55_795_MONOMER or MetaCyc_GH55_1155_MONOMER or MetaCyc_GH55_1321_MONOMER or MetaCyc_GH55_2932_MONOMER or MetaCyc_GH55_3545_MONOMER or MetaCyc_GH55_2001_MONOMER or MetaCyc_GH55_3195_MONOMER or MetaCyc_GH55_1078_MONOMER or MetaCyc_GH55_3813_MONOMER or MetaCyc_GH55_669_MONOMER.
- oligopeptide <=> a peptide in the intracellular. MNXR61783_i (EC 3.4.21.83, 3.4.24.16, 3.4.24.70), encoded by MetaCyc_GH55_3627_MONOMER or MetaCyc_GH55_631_MONOMER or MetaCyc_GH55_795_MONOMER or MetaCyc_GH55_1155_MONOMER or MetaCyc_GH55_1321_MONOMER or MetaCyc_GH55_2932_MONOMER or MetaCyc_GH55_3545_MONOMER.
- H2O + polypeptide <=> a peptide + dipeptide in the intracellular. MNXR61757_i (EC 3.4.14.5), encoded by MetaCyc_GH55_591_MONOMER or MetaCyc_GH55_4046_MONOMER.
- H2O + oligopeptide <=> a peptide + dipeptide in the intracellular. MNXR61756_i (EC 3.4.14.2, 3.4.14.4, 3.4.15.1, 3.4.15.4, 3.4.15.5), encoded by MetaCyc_GH55_249_MONOMER or MetaCyc_GH55_1217_MONOMER or MetaCyc_GH55_1456_MONOMER.
- H2O + protein polypeptide chain <=> a peptide in the intracellular. MNXR61807_i (EC 3.4.24.-, 3.4.24.55, 3.4.24.76, 3.4.24.77), encoded by MetaCyc_GH55_795_MONOMER or MetaCyc_GH55_1155_MONOMER or MetaCyc_GH55_1321_MONOMER or MetaCyc_GH55_2932_MONOMER or MetaCyc_GH55_3545_MONOMER.
- 5-L-glutamyl amino acid + a peptide <=> a (5-L-glutamyl)-L-peptide + an L-amino acid in the intracellular. MNXR61958_i (EC 2.3.2.2), encoded by MetaCyc_GH55_305_MONOMER or MetaCyc_GH55_2523_MONOMER or MetaCyc_GH55_3450_MONOMER.
- H2O + protein polypeptide chain <=> an L-amino acid + a peptide in the intracellular. MNXR61741_i (EC 3.4.11.-, 3.4.11.13, 3.4.11.22, 3.4.11.23), encoded by MetaCyc_GH55_615_MONOMER or MetaCyc_GH55_645_MONOMER or MetaCyc_GH55_1159_MONOMER or MetaCyc_GH55_3309_MONOMER or MetaCyc_GH55_3318_MONOMER or MetaCyc_GH55_3405_MONOMER.
- H2O + a peptide <=> an L-amino acid + a peptide in the intracellular. MNXR61739_i (EC 3.4.11.1, 3.4.11.14, 3.4.11.16, 3.4.11.9, 3.4.16.5, 3.4.17.1, 3.4.17.18, 3.4.17.19), encoded by MetaCyc_GH55_615_MONOMER or MetaCyc_GH55_645_MONOMER or MetaCyc_GH55_1159_MONOMER or MetaCyc_GH55_3309_MONOMER or MetaCyc_GH55_3318_MONOMER or MetaCyc_GH55_3405_MONOMER or MetaCyc_GH55_3987_MONOMER or MetaCyc_GH55_3556_MONOMER.
- L-proline + an L-amino acid <=> a dipeptide with proline at carboxy terminal + H2O in the intracellular. MNXR36926_i (EC 3.4.13.9), encoded by MetaCyc_GH55_2545_MONOMER or MetaCyc_GH55_3403_MONOMER.
- L-proline + a peptide <=> a L-prolyl peptide + H2O in the intracellular. MNXR61747_i (EC 3.4.11.5), encoded by MetaCyc_GH55_909_MONOMER or MetaCyc_GH55_2987_MONOMER or MetaCyc_GH55_3371_MONOMER.
- H2O + peptidoglycan <=> N-acetylmuramate + a peptide in the intracellular. MNXR61806_i (EC 3.4.24.32, 3.5.1.28), encoded by MetaCyc_GH55_1086_MONOMER or MetaCyc_GH55_1780_MONOMER or MetaCyc_GH55_2406_MONOMER or MetaCyc_GH55_3860_MONOMER.
- H2O + a peptide with a leader sequence <=> a leader sequence + a peptide in the intracellular. MNXR61786_i (EC 3.4.21.89), encoded by MetaCyc_GH55_1323_MONOMER.
- H2O + a protein with N-terminal methionine <=> L-methionine zwitterion + a peptide in the intracellular. MNXR61744_i (EC 3.4.11.18), encoded by MetaCyc_GH55_3782_MONOMER or MetaCyc_GH55_1428_MONOMER.
- thioredoxin + a protein-L-methionine-(S)-S-oxide <=> thioredoxin disulfide + H2O + L-methionine zwitterion in the intracellular. MNXR63596_i (EC 1.8.4.11), encoded by MetaCyc_GH55_900_MONOMER or MetaCyc_GH55_3691_MONOMER.
- H(+) + S-adenosyl-L-homocysteine + 5'-deoxyadenosine + L-methionine zwitterion + an unsulfurated sulfur acceptor + 2-methylthio-N-6-isopentyl adenosine-37 tRNA <=> 2 S-adenosyl-L-methionine + N-6-isopentyl adenosine-37 tRNA + S-sulfanyl-[acceptor] in the intracellular. MNXR49860_i (EC 2.8.1.-), encoded by MetaCyc_GH55_2461_MONOMER.
- H(+) + L-cysteine zwitterion + a sulfur acceptor <=> L-alanine zwitterion + S-sulfanyl-[acceptor] in the intracellular. MNXR62633_i (EC 2.8.1.7), encoded by MetaCyc_GH55_2935_MONOMER or MetaCyc_GH55_2938_MONOMER.
- L-cysteine zwitterion + a [ThiI sulfur-carrier protein]-L-cysteine <=> a [ThiI sulfur-carrier protein]-S-sulfanylcysteine + L-alanine zwitterion in the intracellular. MNXR49832_i (EC 2.8.1.7), encoded by MetaCyc_GH55_2935_MONOMER or MetaCyc_GH55_2938_MONOMER.
- a ThiI sulfur-carrier protein + AMP + a thiocarboxy-adenylated-[ThiS-Protein] <=> a [ThiI sulfur-carrier protein]-S-sulfanylcysteine + a carboxy-adenylated-[ThiS sulfur-carrier protein] in the intracellular. MNXR24016_i, no gene assigned.
- H(+) + 5-methyluracil747 in 23S rRNA + S-adenosyl-L-homocysteine <=> uracil747 in 23S rRNA + S-adenosyl-L-methionine in the intracellular. MNXR57399_i (EC 2.1.1.189), encoded by MetaCyc_GH55_1329_MONOMER.
- S-adenosyl-L-homocysteine + a methylated methyl acceptor <=> S-adenosyl-L-methionine + a demethylated methyl acceptor in the intracellular. MNXR49698_i (EC 2.1.1.-), no gene assigned.
- S-adenosyl-L-homocysteine + malonyl-CoA methyl ester <=> S-adenosyl-L-methionine + malonyl-CoA in the intracellular. MNXR62389_i (EC 2.1.1.197), no gene assigned.
- H(+) + ADP + phosphate + malonyl-CoA <=> acetyl-CoA(4-) + ATP + bicarbonate in the intracellular. MNXR61852_i (EC 6.4.1.2), encoded by MetaCyc_GH55_530_MONOMER or MetaCyc_GH55_532_MONOMER or MetaCyc_GH55_1405_MONOMER or MetaCyc_GH55_2715_MONOMER.
- H(+) + a carboxylated-biotinylated [BCCP dimer] + ADP + phosphate <=> ATP + bicarbonate + a biotinylated [BCCP dimer] in the intracellular. MNXR20175_i (EC 6.3.4.14), encoded by MetaCyc_GH55_263_MONOMER.
- 2 H(+) + carbamoyl phosphate(2-) + 2 ADP + phosphate <=> NH4(+) + 2 ATP + bicarbonate in the intracellular. R07641 (EC 6.3.4.16, 6.3.5.5), encoded by MetaCyc_GH55_1861_MONOMER or MetaCyc_GH55_1862_MONOMER.
- oxaloacetate + phosphate <=> bicarbonate + phosphoenolpyruvate in the intracellular. MNXR6776_i (EC 4.1.1.31), encoded by MetaCyc_GH55_806_MONOMER.
- H(+) + NADH(2-) + bicarbonate + propanoyl-CoA <=> CoA + H2O + 2-methyl-3-oxopropanoate + NAD(+) in the intracellular. MNXR61460_i (EC 1.2.1.27), encoded by MetaCyc_GH55_1312_MONOMER.
- H(+) + NADH(2-) + a D-threo-aldono-1,5-lactone <=> a D-threo-aldose + NAD(+) in the intracellular. MNXR20269_i (EC 1.1.1.122), encoded by MetaCyc_GH55_158_MONOMER.
- H2O + fatty aldehyde + NAD(+) <=> 2 H(+) + NADH(2-) + a straight chain 2,3,4-saturated fatty acid in the intracellular. MNXR64148_i (EC 1.2.1.-), no gene assigned.
- diphosphate(3-) + AMP + a straight chain 2,3,4-saturated fatty acyl CoA <=> CoA + ATP + a straight chain 2,3,4-saturated fatty acid in the intracellular. MNXR64149_i (EC 6.2.1.-), encoded by MetaCyc_GH55_1880_MONOMER.
- phytenal: C20H38O + NAD(+) + H2O <=> phytenate: C20H37O2 + NADH(2-) + 2 H(+) in the intracellular. RXN66-479, no gene assigned.
- H(+) + NADH(2-) + propanoyl-CoA <=> CoA + NAD(+) + propanal in the intracellular. MNXR62675_i (EC 1.2.1.-), no gene assigned.
- NADH(2-) + CO(2) + D-ribulose 5-phosphate(2-) <=> 6-phosphonatooxy-D-gluconate + NAD(+) in the intracellular. MNXR22552_i (EC 1.1.1.-), no gene assigned.
- H2O + octanal + NAD(+) <=> 2 H(+) + NADH(2-) + octanoate in the intracellular. MNXR20704_i (EC 1.2.1.3), encoded by MetaCyc_GH55_882_MONOMER or MetaCyc_GH55_1808_MONOMER or MetaCyc_GH55_4238_MONOMER.
- H(+) + NADH(2-) + 2-methylacetoacetyl-CoA(4-) <=> 2-methyl-3-hydroxybutyryl-CoA + NAD(+) in the intracellular. MNXR61443_i (EC 1.1.1.178), encoded by MetaCyc_GH55_1850_MONOMER.
- H2O + 2-methylbut-2-enoyl-CoA <=> 2-methyl-3-hydroxybutyryl-CoA in the intracellular. MNXR64201_i (EC 4.2.1.17), encoded by MetaCyc_GH55_1315_MONOMER or MetaCyc_GH55_1853_MONOMER or MetaCyc_GH55_883_MONOMER or MetaCyc_GH55_1314_MONOMER or MetaCyc_GH55_1879_MONOMER.
- CoA + (S)-3-methyl-2-oxovalerate + NAD(+) <=> NADH(2-) + CO(2) + 2-methylbutanoyl-CoA in the intracellular. (S)-3-methyl-2-oxopentanoate:NAD+ 2-oxidoreductase (CoA-methylbutanoylating) (EC 1.2.1.-, 1.2.1.25), encoded by MetaCyc_GH55_445_MONOMER.
- H(+) + a reduced hydrogenase 3 + CO(2) <=> an oxidized hydrogenase 3 + formate in the intracellular. MNXR22038_i, encoded by MetaCyc_GH55_2486_MONOMER.
- 2 H(+) + a reduced hydrogenase 3 <=> an oxidized hydrogenase 3 + H2 in the intracellular. MNXR62576_i, no gene assigned.
- H(+) + formate + an oxidized electron acceptor <=> CO(2) + AH2 in the intracellular. formate:acceptor oxidoreductase (EC 1.1.99.33), encoded by MetaCyc_GH55_2486_MONOMER.
- pyruvate + AH2 <=> (S)-lactate + an oxidized electron acceptor in the intracellular. MNXR62000_i, encoded by MetaCyc_GH55_133_MONOMER.
- chloroacetaldehyde + AH2 <=> 2-chloroethanol + an oxidized electron acceptor in the intracellular. MNXR62038_i (EC 1.1.99.-), encoded by MetaCyc_GH55_648_MONOMER.
- 2 H(+) + 2-iminoacetate + 5'-deoxyadenosine + L-methionine zwitterion + 4-methylphenol + an oxidized electron acceptor <=> S-adenosyl-L-methionine + AH2 + L-tyrosine zwitterion in the intracellular. MNXR57578_i (EC 4.1.99.19), no gene assigned.
- H(+) + 2-dehydro-L-idonate + AH2 <=> L-sorbosone 2,6-lactone + H2O + an oxidized electron acceptor in the intracellular. MNXR63686_i (EC 1.1.1.-), encoded by MetaCyc_GH55_2138_MONOMER or MetaCyc_GH55_3681_MONOMER.
- L-xylo-hexos-2-ulose <=> L-sorbosone 2,6-lactone in the intracellular. MNXR63616_i, no gene assigned.
- H(+) + ascorbate + AH2 <=> L-sorbosone 1,4-lactone + an oxidized electron acceptor in the intracellular. MNXR63618_i, encoded by MetaCyc_GH55_2138_MONOMER or MetaCyc_GH55_3681_MONOMER.
- L-xylo-hexos-2-ulose <=> L-sorbosone 1,4-lactone in the intracellular. MNXR63617_i, no gene assigned.
- H(+) + AH2 + N-methylmyosmine <=> (S)-nicotine + an oxidized electron acceptor in the intracellular. MNXR62777_i (EC 1.3.99.-), no gene assigned.
- H2O + an oxidized electron acceptor + 4-oxo-4-(pyridin-3-yl)butanoate <=> AH2 + 4-(6-hydroxypyridin-3-yl)-4-oxobutanoate in the intracellular. MNXR62780_i, no gene assigned.
- H(+) + NADPH + an oxidized electron acceptor <=> AH2 + NADP(+) in the intracellular. NADPH:acceptor oxidoreductase (EC 1.6.99.1, 1.6.99.6), encoded by MetaCyc_GH55_2229_MONOMER.
- AH2 + 2-dehydro-D-gluconate <=> D-gluconate + an oxidized electron acceptor in the intracellular. D-Gluconate:acceptor 2-oxidoreductase (EC 1.1.99.3), no gene assigned.
- 2 H(+) + ascorbate + an oxidized electron acceptor <=> AH2 + Ascorbate radical in the intracellular. MNXR62255_i, no gene assigned.
- H(+) + ascorbate + L-dehydroascorbate <=> 2 Ascorbate radical in the intracellular. MNXR57496_i (EC 1.11.1.11), no gene assigned.
- 2 H2O + 2 Ascorbate radical <=> 2 H(+) + 2 ascorbate + hydrogen peroxide in the intracellular. MNXR56782_i (EC 1.11.1.11), no gene assigned.
- H(+) + 2 ascorbate + hydrogen peroxide <=> ascorbate + 2 H2O + L-dehydroascorbate in the intracellular. MNXR22154_i (EC 1.11.1.11), no gene assigned.
- H(+) + H2O + L-dehydroascorbate <=> dehydroascorbate (bicyclic form) in the intracellular. MNXR22392_i, no gene assigned.
- 3 H(+) + cyclic-2,3-O-oxalyl-L-threonate <=> dehydroascorbate (bicyclic form) in the intracellular. MNXR22397_i, no gene assigned.
- H(+) + 2,3-diketogulonate <=> dehydroascorbate (bicyclic form) in the intracellular. MNXR22391_i, no gene assigned.
- 3 H(+) + L-threonate + oxalate(2-) <=> hydrogen peroxide + dehydroascorbate (bicyclic form) in the intracellular. MNXR22393_i, no gene assigned.
- H(+) + NADPH + 5-dehydro-4-deoxy-D-glucuronate <=> 2-dehydro-3-deoxy-D-gluconate + NADP(+) in the intracellular. MNXR62759_i, no gene assigned.
- 2 H(+) + NADPH + 4-oxo-4-(pyridin-3-yl)butanoate <=> 4-oxo-4-(pyridin-3-yl)butanal + H2O + NADP(+) in the intracellular. 3-succinoylsemialdehyde-pyridine dehydrogenase (EC 1.2.1.83), no gene assigned.
- H2O + dioxygen + pseudooxynicotine <=> 4-oxo-4-(pyridin-3-yl)butanal + hydrogen peroxide + methylammonium in the intracellular. pesudooxynicotine oxidase (EC 1.4.3.24), no gene assigned.
- H(+) + a quinone + NADPH <=> a quinol + NADP(+) in the intracellular. NADPH:quinone oxidoreductase (EC 1.6.5.10, 1.6.5.2), encoded by MetaCyc_GH55_287_MONOMER or MetaCyc_GH55_794_MONOMER or MetaCyc_GH55_2229_MONOMER.